Metabolic pathways - Borrelia venezuelensis (part 2 of 2)
KEGG pathway bvw01100
Organism: Borrelia venezuelensis (Prokaryotes > Bacteria > Spirochaetota > Borrelia)
The steps and any description are KEGG's general ones. This genome's genes are matched to them by orthology.

## Further reactions
alpha-D-Ribose 1,2-cyclic phosphate 5-phosphate <=> D-Ribose 1,5-bisphosphate. alpha-D-Ribose 1,2-cyclic phosphate 5-phosphate + H2O <=> D-Ribose 1,5-bisphosphate (R10205, EC 3.1.4.55). Catalysed by phosphoribosyl 1,2-cyclic phosphate phosphodiesterase: bvRMA01_000528.
Acetyl phosphate <=> Acetate. Acetyl phosphate + H2O <=> Acetate + Orthophosphate (R00317, EC 3.6.1.7). Catalysed by acylphosphatase: bvRMA01_001187, bvRMA01_001219.
Pyruvate <=> (S)-Lactate. (S)-Lactate + NAD+ <=> Pyruvate + NADH + H+ (R00703, EC 1.1.1.27). Catalysed by L-lactate dehydrogenase: bvRMA01_000084.
D-Alanine <=> D-Alanyl-D-alanine. ATP + 2 D-Alanine <=> ADP + Orthophosphate + D-Alanyl-D-alanine (R01150, EC 6.3.2.4). Catalysed by D-alanine-D-alanine ligase: bvRMA01_000192.
Phosphoenolpyruvate <=> Pyruvate. Nucleoside triphosphate + Pyruvate <=> NDP + Phosphoenolpyruvate (R02320, EC 2.7.1.40). Catalysed by pyruvate kinase: pyk.
D-Fructose 6-phosphate <=> D-Fructose 1,6-bisphosphate. Diphosphate + D-Fructose 6-phosphate <=> Orthophosphate + D-Fructose 1,6-bisphosphate (R00764, EC 2.7.1.90). Catalysed by diphosphate-dependent phosphofructokinase: bvRMA01_000020.
GTP <=> Guanosine 3'-diphosphate 5'-triphosphate. ATP + GTP <=> AMP + Guanosine 3'-diphosphate 5'-triphosphate (R00429, EC 2.7.6.5). Catalysed by GTP diphosphokinase / guanosine-3',5'-bis(diphosphate) 3'-diphosphatase: bvRMA01_000190.
Guanosine 3',5'-bis(diphosphate) <=> GDP. Guanosine 3',5'-bis(diphosphate) + H2O <=> GDP + Diphosphate (R00336, EC 3.1.7.2). Catalysed by GTP diphosphokinase / guanosine-3',5'-bis(diphosphate) 3'-diphosphatase: bvRMA01_000190.
GDP <=> GTP. GTP + Pyruvate <=> GDP + Phosphoenolpyruvate (R00430, EC 2.7.1.40). Catalysed by pyruvate kinase: pyk.
GTP <=> 3',5'-Cyclic GMP. GTP <=> 3',5'-Cyclic GMP + Diphosphate (R00434, EC 4.6.1.1). Catalysed by adenylate cyclase, class 2: cyaB (bvRMA01_000730).
Guanine <=> GMP. GMP + Diphosphate <=> Guanine + 5-Phospho-alpha-D-ribose 1-diphosphate (R01229, EC 2.4.2.8). Catalysed by hypoxanthine phosphoribosyltransferase: hpt (bvRMA01_000414).
Xanthine <=> Xanthosine 5'-phosphate. Xanthosine 5'-phosphate + Diphosphate <=> Xanthine + 5-Phospho-alpha-D-ribose 1-diphosphate (R02142, EC 2.4.2.8). Catalysed by hypoxanthine phosphoribosyltransferase: hpt.
dGTP <=> dGMP. dGTP + H2O <=> dGMP + Diphosphate (R01855, EC 3.6.1.-). Catalysed by XTP/dITP diphosphohydrolase: rdgB (bvRMA01_000243).
Tetrahydrofolate <=> 10-Formyltetrahydrofolate. L-Methionyl-tRNA + 10-Formyltetrahydrofolate <=> Tetrahydrofolate + N-Formylmethionyl-tRNA (R03940, EC 2.1.2.9). Catalysed by methionyl-tRNA formyltransferase: fmt (bvRMA01_000063).
Adenosine <=> Adenine. Adenosine + Orthophosphate <=> Adenine + alpha-D-Ribose 1-phosphate (R01561, EC 2.4.2.1). Catalysed by purine-nucleoside/S-methyl-5'-thioadenosine phosphorylase / adenosine deaminase: pgeF.
AMP <=> Adenine. AMP + Diphosphate <=> Adenine + 5-Phospho-alpha-D-ribose 1-diphosphate (R00190, EC 2.4.2.7). Catalysed by adenine phosphoribosyltransferase: bvRMA01_000787.
ATP <=> 3',5'-Cyclic AMP. ATP <=> 3',5'-Cyclic AMP + Diphosphate (R00089, EC 4.6.1.1). Catalysed by adenylate cyclase, class 2: cyaB.
dATP <=> dADP. dATP + Pyruvate <=> dADP + Phosphoenolpyruvate (R01138, EC 2.7.1.40). Catalysed by pyruvate kinase: pyk.
dADP <=> dAMP. ATP + dAMP <=> ADP + dADP (R01547, EC 2.7.4.3). Catalysed by adenylate kinase: bvRMA01_000407.
Hydrogen sulfide <=> Sulfur. Hydrogen sulfide + NAD+ <=> Sulfur + NADH + H+ (R10419, EC 1.8.1.18). Catalysed by CoA-dependent NAD(P)H sulfur oxidoreductase: bvRMA01_000735.
Hydrogen sulfide <=> Sulfur. Hydrogen sulfide + NADP+ <=> Sulfur + NADPH + H+ (R10438, EC 1.8.1.18). Catalysed by CoA-dependent NAD(P)H sulfur oxidoreductase: bvRMA01_000735.
1-(5'-Phosphoribosyl)-5-amino-4-imidazolecarboxamide <=> 5-Amino-4-imidazolecarboxyamide. 1-(5'-Phosphoribosyl)-5-amino-4-imidazolecarboxamide + Diphosphate <=> 5-Amino-4-imidazolecarboxyamide + 5-Phospho-alpha-D-ribose 1-diphosphate (R04378, EC 2.4.2.7). Catalysed by adenine phosphoribosyltransferase: bvRMA01_000787.
Hypoxanthine <=> Adenine. Adenine + H2O <=> Hypoxanthine + Ammonia (R01244, EC 3.5.4.2). Catalysed by adenine deaminase: ade (bvRMA01_001177), ade (bvRMA01_001209).
IMP <=> Hypoxanthine. IMP + Diphosphate <=> Hypoxanthine + 5-Phospho-alpha-D-ribose 1-diphosphate (R01132, EC 2.4.2.8). Catalysed by hypoxanthine phosphoribosyltransferase: hpt.
Dimethylallyl diphosphate <=> tRNA containing 6-isopentenyladenosine. Dimethylallyl diphosphate + tRNA adenine <=> Diphosphate + tRNA containing 6-isopentenyladenosine (R01122, EC 2.5.1.75). Catalysed by tRNA dimethylallyltransferase: miaA (bvRMA01_000834).
D-Fructose 1-phosphate <=> Glycerone phosphate. D-Fructose 1-phosphate <=> Glycerone phosphate + D-Glyceraldehyde (R02568, EC 4.1.2.13). Catalysed by fructose-bisphosphate aldolase, class II: fbaA.
D-Fructose 1-phosphate <=> D-Fructose 1,6-bisphosphate. ATP + D-Fructose 1-phosphate <=> ADP + D-Fructose 1,6-bisphosphate (R13203, EC 2.7.1.56). Catalysed by 1-phosphofructokinase: pfkB (bvRMA01_000635).
D-Fructose <=> D-Fructose 1-phosphate. Protein N(pi)-phospho-L-histidine + D-Fructose <=> Protein histidine + D-Fructose 1-phosphate (R03232, EC 2.7.1.202). Catalysed by fructose PTS system EIIBC or EIIC component: bvRMA01_000399, bvRMA01_000634.
alpha-D-Glucose 6-phosphate <=> alpha-D-Glucose. Protein N(pi)-phospho-L-histidine + D-Glucose <=> Protein histidine + alpha-D-Glucose 6-phosphate (R02738, EC 2.7.1.199). Catalysed by sugar PTS system EIIA component: crr (bvRMA01_000559); maltose/glucose PTS system EIICB component: bvRMA01_000113, bvRMA01_000649, bvRMA01_001185, bvRMA01_001186, bvRMA01_001217, bvRMA01_001218.
CTP <=> CMP. CTP + H2O <=> CMP + Diphosphate (R00515, EC 3.6.1.-). Catalysed by nucleoside triphosphate pyrophosphatase: bvRMA01_000121.
Cytidine <=> Uridine. Cytidine + H2O <=> Uridine + Ammonia (R01878, EC 3.5.4.5). Catalysed by cytidine deaminase: cdd (bvRMA01_000621).
CMP <=> Cytidine. ATP + Cytidine <=> ADP + CMP (R00513, EC 2.7.1.48). Catalysed by uridine kinase: udk (bvRMA01_000015).
CMP <=> Cytidine. UTP + Cytidine <=> UDP + CMP (R00516). Catalysed by uridine kinase: udk.
CMP <=> Cytidine. GTP + Cytidine <=> GDP + CMP (R00517, EC 2.7.1.48). Catalysed by uridine kinase: udk.
CMP <=> Cytidine. dATP + Cytidine <=> dADP + CMP (R01548). Catalysed by uridine kinase: udk.
CMP <=> Cytidine. dGTP + Cytidine <=> dGDP + CMP (R02091). Catalysed by uridine kinase: udk.
CMP <=> Cytidine. dCTP + Cytidine <=> dCDP + CMP (R02371). Catalysed by uridine kinase: udk.
CMP <=> Cytidine. dUTP + Cytidine <=> dUDP + CMP (R02372). Catalysed by uridine kinase: udk.
CDP <=> CMP. ATP + CMP <=> ADP + CDP (R00512, EC 2.7.4.25). Catalysed by CMP/dCMP kinase: cmk (bvRMA01_000126), bvRMA01_000832.
dUDP <=> dUMP. ATP + dUMP <=> ADP + dUDP (R02098, EC 2.7.4.9). Catalysed by dTMP kinase: tmk.
L-Serine <=> 5,10-Methylenetetrahydromethanopterin. L-Serine + 5,6,7,8-Tetrahydromethanopterin <=> 5,10-Methylenetetrahydromethanopterin + Glycine + H2O (R09099, EC 2.1.2.1). Catalysed by glycine hydroxymethyltransferase: bvRMA01_000601.
Chitobiose <=> N-Acetyl-D-glucosamine. Chitobiose + H2O <=> 2 N-Acetyl-D-glucosamine (R00022, EC 3.2.1.52). Catalysed by beta-N-acetylhexosaminidase: bvRMA01_000002, bvRMA01_000623, bvRMA01_000919, bvRMA01_001043, bvRMA01_001171, bvRMA01_001203.
alpha-D-Ribose 1-phosphate <=> D-Ribose 5-phosphate (R01057, EC 5.4.2.2). Catalysed by phosphoglucomutase: bvRMA01_000004, bvRMA01_000863, bvRMA01_000921, bvRMA01_001041.
UMP <=> UTP. UTP + H2O <=> UMP + Diphosphate (R00662, EC 3.6.1.-). Catalysed by nucleoside triphosphate pyrophosphatase: bvRMA01_000121.
UMP <=> Uridine. UTP + Uridine <=> UDP + UMP (R00967). Catalysed by uridine kinase: udk.
UMP <=> Uridine. GTP + Uridine <=> GDP + UMP (R00968, EC 2.7.1.48). Catalysed by uridine kinase: udk.
UMP <=> Uridine. ITP + Uridine <=> IDP + UMP (R00970). Catalysed by uridine kinase: udk.
UMP <=> Uridine. dGTP + Uridine <=> dGDP + UMP (R01880). Catalysed by uridine kinase: udk.
UMP <=> Uridine. dTTP + Uridine <=> dTDP + UMP (R02097). Catalysed by uridine kinase: udk.
UMP <=> Uridine. dCTP + Uridine <=> dCDP + UMP (R02327). Catalysed by uridine kinase: udk.
UMP <=> Uridine. dUTP + Uridine <=> dUDP + UMP (R02332). Catalysed by uridine kinase: udk.
Thiamin diphosphate <=> Thiamin monophosphate. Thiamin diphosphate + H2O <=> Thiamin monophosphate + Orthophosphate (R00615, EC 3.6.1.-). Catalysed by ribosome biogenesis GTPase / thiamine phosphate phosphatase: rsgA.
Thiamin diphosphate <=> Thiamin triphosphate. Thiamin diphosphate + ADP <=> Thiamin triphosphate + AMP (R11319, EC 2.7.4.3). Catalysed by adenylate kinase: bvRMA01_000407.
meso-2,6-Diaminoheptanedioate <=> UDP-N-acetylmuramoyl-L-alanyl-gamma-D-glutamyl-meso-2,6-diaminopimelate. ATP + UDP-N-acetylmuramoyl-L-alanyl-D-glutamate + meso-2,6-Diaminoheptanedioate <=> ADP + Orthophosphate + UDP-N-acetylmuramoyl-L-alanyl-gamma-D-glutamyl-meso-2,6-diaminopimelate (R02788, EC 6.3.2.13). Catalysed by UDP-N-acetylmuramoyl-L-alanyl-D-glutamate--2,6-diaminopimelate ligase: bvRMA01_000193.
UDP-N-acetylmuramoyl-L-alanyl-gamma-D-glutamyl-meso-2,6-diaminopimelate <=> UDP-N-acetylmuramoyl-L-alanyl-D-glutamyl-6-carboxy-L-lysyl-D-alanyl-D-alanine. ATP + UDP-N-acetylmuramoyl-L-alanyl-gamma-D-glutamyl-meso-2,6-diaminopimelate + D-Alanyl-D-alanine <=> ADP + Orthophosphate + UDP-N-acetylmuramoyl-L-alanyl-D-glutamyl-6-carboxy-L-lysyl-D-alanyl-D-alanine (R04617, EC 6.3.2.10). Catalysed by UDP-N-acetylmuramoyl-tripeptide--D-alanyl-D-alanine ligase: murF (bvRMA01_000302).
UDP-N-acetylmuramoyl-L-alanyl-D-glutamyl-6-carboxy-L-lysyl-D-alanyl-D-alanine <=> Undecaprenyl-diphospho-N-acetylmuramoyl-L-alanyl-D-glutamyl-meso-2,6-diaminopimeloyl-D-alanyl-D-alanine. UDP-N-acetylmuramoyl-L-alanyl-D-glutamyl-6-carboxy-L-lysyl-D-alanyl-D-alanine + di-trans,poly-cis-Undecaprenyl phosphate <=> UMP + Undecaprenyl-diphospho-N-acetylmuramoyl-L-alanyl-D-glutamyl-meso-2,6-diaminopimeloyl-D-alanyl-D-alanine (R05630, EC 2.7.8.13). Catalysed by phospho-N-acetylmuramoyl-pentapeptide-transferase: bvRMA01_000301.
Undecaprenyl-diphospho-N-acetylmuramoyl-L-alanyl-D-glutamyl-meso-2,6-diaminopimeloyl-D-alanyl-D-alanine <=> Undecaprenyl-diphospho-N-acetylmuramoyl-(N-acetylglucosamine)-L-alanyl-D-glutamyl-meso-2,6-diaminopimeloyl-D-alanyl-D-alanine. Undecaprenyl-diphospho-N-acetylmuramoyl-L-alanyl-D-glutamyl-meso-2,6-diaminopimeloyl-D-alanyl-D-alanine + UDP-N-acetyl-alpha-D-glucosamine <=> Undecaprenyl-diphospho-N-acetylmuramoyl-(N-acetylglucosamine)-L-alanyl-D-glutamyl-meso-2,6-diaminopimeloyl-D-alanyl-D-alanine + UDP (R05032, EC 2.4.1.227). Catalysed by UDP-N-acetylglucosamine--N-acetylmuramyl-(pentapeptide) pyrophosphoryl-undecaprenol N-acetylglucosamine transferase: murG (bvRMA01_000776).
Nicotinate D-ribonucleotide <=> Nicotinate. Nicotinate D-ribonucleotide + Diphosphate + ADP + Orthophosphate <=> Nicotinate + 5-Phospho-alpha-D-ribose 1-diphosphate + ATP + H2O + H+ (R01724, EC 6.3.4.21). Catalysed by nicotinate phosphoribosyltransferase: bvRMA01_000640.
Nicotinate <=> Nicotinamide. Nicotinamide + H2O <=> Nicotinate + Ammonia (R01268, EC 3.5.1.19). Catalysed by nicotinamidase/pyrazinamidase: bvRMA01_001075.
NAD+ <=> NADP+. ATP + NAD+ <=> ADP + NADP+ (R00104, EC 2.7.1.23). Catalysed by NAD+ kinase: bvRMA01_000309.
dGDP <=> dGTP. dGTP + Pyruvate <=> dGDP + Phosphoenolpyruvate (R01858, EC 2.7.1.40). Catalysed by pyruvate kinase: pyk.
dCDP <=> dCMP. ATP + dCMP <=> ADP + dCDP (R01665, EC 2.7.4.25). Catalysed by CMP/dCMP kinase: cmk, bvRMA01_000832.
L-Alanine <=> D-Alanine (R00401, EC 5.1.1.1). Catalysed by alanine racemase: alr (bvRMA01_000153).
L-Citrulline <=> L-Arginine. L-Arginine + H2O <=> L-Citrulline + Ammonia (R00552, EC 3.5.3.6). Catalysed by arginine deiminase: arcA (bvRMA01_000855).
Pyridoxamine phosphate <=> Pyridoxamine. ATP + Pyridoxamine <=> ADP + Pyridoxamine phosphate (R02493, EC 2.7.1.35). Catalysed by pyridoxine kinase: bvRMA01_000777.
Thymidine <=> dTMP. ATP + Thymidine <=> ADP + dTMP (R01567, EC 2.7.1.21). Catalysed by thymidine kinase: bvRMA01_000803.
dTTP <=> dTMP. dTTP + H2O <=> dTMP + Diphosphate (R11323, EC 3.6.1.-). Catalysed by nucleoside triphosphate pyrophosphatase: bvRMA01_000121.
Maltose <=> D-Glucose. Amylose + n D-Glucose <=> n Maltose (R05196, EC 2.4.1.25). Catalysed by 4-alpha-glucanotransferase: malQ.
Propanoate <=> Propanoyl phosphate. ATP + Propanoate <=> ADP + Propanoyl phosphate (R01353, EC 2.7.2.1). Catalysed by acetate kinase: bvRMA01_000626.
D-Tagatose 6-phosphate <=> D-Tagatose 1,6-bisphosphate. D-Tagatose 6-phosphate + ATP <=> D-Tagatose 1,6-bisphosphate + ADP (R03236, EC 2.7.1.11). Catalysed by 6-phosphofructokinase 1: bvRMA01_000734.
D-Tagatose 6-phosphate <=> D-Tagatose 1,6-bisphosphate. CTP + D-Tagatose 6-phosphate <=> CDP + D-Tagatose 1,6-bisphosphate (R03237, EC 2.7.1.11). Catalysed by 6-phosphofructokinase 1: bvRMA01_000734.
D-Tagatose 6-phosphate <=> D-Tagatose 1,6-bisphosphate. UTP + D-Tagatose 6-phosphate <=> UDP + D-Tagatose 1,6-bisphosphate (R03238, EC 2.7.1.11). Catalysed by 6-phosphofructokinase 1: bvRMA01_000734.
D-Tagatose 6-phosphate <=> D-Tagatose 1,6-bisphosphate. ITP + D-Tagatose 6-phosphate <=> IDP + D-Tagatose 1,6-bisphosphate (R03239, EC 2.7.1.11). Catalysed by 6-phosphofructokinase 1: bvRMA01_000734.
3'-Phosphoadenylyl sulfate <=> Adenylyl sulfate. 3'-Phosphoadenylyl sulfate + H2O <=> Adenylyl sulfate + Orthophosphate (R00508, EC 3.1.3.7). Catalysed by bifunctional oligoribonuclease and PAP phosphatase NrnA: bvRMA01_000622.
sn-Glycerol 3-phosphate <=> Glycerone phosphate. sn-Glycerol 3-phosphate + NAD+ <=> Glycerone phosphate + NADH + H+ (R00842, EC 1.1.1.94). Catalysed by glycerol-3-phosphate dehydrogenase (NAD(P)+): bvRMA01_000359.
sn-Glycerol 3-phosphate <=> Glycerone phosphate. sn-Glycerol 3-phosphate + NADP+ <=> Glycerone phosphate + NADPH + H+ (R00844, EC 1.1.1.94). Catalysed by glycerol-3-phosphate dehydrogenase (NAD(P)+): bvRMA01_000359.
sn-Glycerol 3-phosphate <=> Glycerol. ATP + Glycerol <=> ADP + sn-Glycerol 3-phosphate (R00847, EC 2.7.1.30). Catalysed by glycerol kinase: glpK (bvRMA01_000236).
sn-Glycerol 3-phosphate <=> Glycerone phosphate. sn-Glycerol 3-phosphate + FAD <=> Glycerone phosphate + FADH2 (R00848, EC 1.1.5.3). Catalysed by glycerol-3-phosphate dehydrogenase: bvRMA01_000239.
1,2-Diacyl-sn-glycerol <=> 1,2-Diacyl-3-alpha-D-glucosyl-sn-glycerol. UDP-glucose + 1,2-Diacyl-sn-glycerol <=> UDP + 1,2-Diacyl-3-alpha-D-glucosyl-sn-glycerol (R10850, EC 2.4.1.337). Catalysed by 1,2-diacylglycerol 3-alpha-glucosyltransferase: bvRMA01_000451.
N-Acetyl-D-glucosamine 6-phosphate <=> D-Glucosamine 6-phosphate. N-Acetyl-D-glucosamine 6-phosphate + H2O <=> D-Glucosamine 6-phosphate + Acetate (R02059, EC 3.5.1.25). Catalysed by N-acetylglucosamine-6-phosphate deacetylase: nagA (bvRMA01_000146).
N-Acetyl-D-glucosamine 6-phosphate <=> N-Acetyl-D-mannosamine 6-phosphate (R02087, EC 5.1.3.9). Catalysed by N-acylglucosamine-6-phosphate 2-epimerase: bvRMA01_000648.
CDP-diacylglycerol <=> Phosphatidylglycerophosphate. CDP-diacylglycerol + sn-Glycerol 3-phosphate <=> CMP + Phosphatidylglycerophosphate (R01801, EC 2.7.8.5). Catalysed by CDP-diacylglycerol---glycerol-3-phosphate 3-phosphatidyltransferase: pgsA (bvRMA01_000728).
D-Glucose 6-phosphate <=> D-Fructose 6-phosphate (R00771, EC 5.3.1.9). Catalysed by glucose-6-phosphate isomerase: bvRMA01_000737.
Cys-Gly <=> Glycine + L-Cysteine. Cys-Gly + H2O <=> L-Cysteine + Glycine (R00899, EC 3.4.13.-). Catalysed by dipeptidase D: pepD (bvRMA01_000607).
R-S-Cysteinylglycine <=> S-Substituted L-cysteine. R-S-Cysteinylglycine + H2O <=> S-Substituted L-cysteine + Glycine (R04951, EC 3.4.13.-). Catalysed by dipeptidase D: pepD.
ITP <=> IMP. ITP + H2O <=> IMP + Diphosphate (R00720, EC 3.6.1.66). Catalysed by XTP/dITP diphosphohydrolase: rdgB.
ITP <=> IDP. ATP + IDP <=> ADP + ITP (R00722, EC 2.7.4.6). Catalysed by nucleoside-diphosphate kinase: bvRMA01_000465.
Nicotinamide D-ribonucleotide <=> NAD+. ATP + Nicotinamide D-ribonucleotide <=> Diphosphate + NAD+ (R00137, EC 2.7.7.18). Catalysed by nicotinate-nucleotide adenylyltransferase: nadD.
Deoxycytidine <=> Deoxyuridine. Deoxycytidine + H2O <=> Deoxyuridine + Ammonia (R02485, EC 3.5.4.5). Catalysed by cytidine deaminase: cdd.
Deoxyuridine <=> dUMP. ATP + Deoxyuridine <=> ADP + dUMP (R02099, EC 2.7.1.21). Catalysed by thymidine kinase: bvRMA01_000803.
beta-D-Fructose 6-phosphate <=> alpha-D-Glucose 6-phosphate. alpha-D-Glucose 6-phosphate <=> beta-D-Fructose 6-phosphate (R02740, EC 5.3.1.9). Catalysed by glucose-6-phosphate isomerase: bvRMA01_000737.
UDP-N-acetylmuramoyl-L-alanine <=> UDP-N-acetylmuramoyl-L-alanyl-D-glutamate. ATP + UDP-N-acetylmuramoyl-L-alanine + D-Glutamate <=> ADP + Orthophosphate + UDP-N-acetylmuramoyl-L-alanyl-D-glutamate (R02783, EC 6.3.2.9). Catalysed by UDP-N-acetylmuramoylalanine--D-glutamate ligase: murD (bvRMA01_000586).
UDP-N-acetylmuramoyl-L-alanyl-gamma-D-glutamyl-L-lysine <=> UDPMurNAc(oyl-L-Ala-D-gamma-Glu-L-Lys-D-Ala-D-Ala). ATP + UDP-N-acetylmuramoyl-L-alanyl-gamma-D-glutamyl-L-lysine + D-Alanyl-D-alanine <=> ADP + Orthophosphate + UDPMurNAc(oyl-L-Ala-D-gamma-Glu-L-Lys-D-Ala-D-Ala) (R04573, EC 6.3.2.10). Catalysed by UDP-N-acetylmuramoyl-tripeptide--D-alanyl-D-alanine ligase: murF.
UDPMurNAc(oyl-L-Ala-D-gamma-Glu-L-Lys-D-Ala-D-Ala) <=> MurAc(oyl-L-Ala-D-gamma-Glu-L-Lys-D-Ala-D-Ala)-diphospho-undecaprenol. UDPMurNAc(oyl-L-Ala-D-gamma-Glu-L-Lys-D-Ala-D-Ala) + di-trans,poly-cis-Undecaprenyl phosphate <=> UMP + MurAc(oyl-L-Ala-D-gamma-Glu-L-Lys-D-Ala-D-Ala)-diphospho-undecaprenol (R05629, EC 2.7.8.13). Catalysed by phospho-N-acetylmuramoyl-pentapeptide-transferase: bvRMA01_000301.
MurAc(oyl-L-Ala-D-gamma-Glu-L-Lys-D-Ala-D-Ala)-diphospho-undecaprenol <=> Undecaprenyl-diphospho-N-acetylmuramoyl-(N-acetylglucosamine)-L-alanyl-gamma-D-glutamyl-L-lysyl-D-alanyl-D-alanine. MurAc(oyl-L-Ala-D-gamma-Glu-L-Lys-D-Ala-D-Ala)-diphospho-undecaprenol + UDP-N-acetyl-alpha-D-glucosamine <=> Undecaprenyl-diphospho-N-acetylmuramoyl-(N-acetylglucosamine)-L-alanyl-gamma-D-glutamyl-L-lysyl-D-alanyl-D-alanine + UDP (R05662, EC 2.4.1.227). Catalysed by UDP-N-acetylglucosamine--N-acetylmuramyl-(pentapeptide) pyrophosphoryl-undecaprenol N-acetylglucosamine transferase: murG.
XTP <=> Xanthosine 5'-phosphate. XTP + H2O <=> Xanthosine 5'-phosphate + Diphosphate (R02720, EC 3.6.1.66). Catalysed by XTP/dITP diphosphohydrolase: rdgB.
Pantetheine <=> Pantetheine 4'-phosphate. ATP + Pantetheine <=> ADP + Pantetheine 4'-phosphate (R02971, EC 2.7.1.33). Catalysed by type III pantothenate kinase: bvRMA01_000524.
3-Mercaptolactate <=> Mercaptopyruvate. 3-Mercaptolactate + NAD+ <=> Mercaptopyruvate + NADH + H+ (R03104, EC 1.1.1.27). Catalysed by L-lactate dehydrogenase: bvRMA01_000084.
UDP-N-acetylmuramoyl-L-alanine <=> UDP-N-acetylmuramate. ATP + UDP-N-acetylmuramate + L-Alanine <=> ADP + Orthophosphate + UDP-N-acetylmuramoyl-L-alanine (R03193, EC 6.3.2.8). Catalysed by UDP-N-acetylmuramate--alanine ligase: bvRMA01_000830.
2',3'-Cyclic AMP <=> 3'-AMP. 2',3'-Cyclic AMP + H2O <=> 3'-AMP (R03537, EC 3.1.4.16). Catalysed by 2',3'-cyclic-nucleotide 2'-phosphodiesterase: bvRMA01_000506.
2',3'-Cyclic UMP <=> 3'-UMP. 2',3'-Cyclic UMP + H2O <=> 3'-UMP (R03538, EC 3.1.4.16). Catalysed by 2',3'-cyclic-nucleotide 2'-phosphodiesterase: bvRMA01_000506.
Carbamate <=> Carbamoyl phosphate. ATP + Carbamate <=> ADP + Carbamoyl phosphate (R01395, EC 2.7.2.2). Catalysed by carbamate kinase: arcC.
L-Selenocysteine <=> L-Alanine + Hydrogen selenide. L-Selenocysteine + Reduced acceptor <=> Hydrogen selenide + L-Alanine + Acceptor (R03599, EC 4.4.1.16). Catalysed by cysteine desulfurase / selenocysteine lyase: bvRMA01_000081.
Glutaminyl-tRNA <=> L-Glutamyl-tRNA(Gln). Glutaminyl-tRNA + L-Glutamate + Orthophosphate + ADP <=> L-Glutamyl-tRNA(Gln) + L-Glutamine + ATP + H2O (R03905, EC 6.3.5.7). Catalysed by aspartyl-tRNA(Asn)/glutamyl-tRNA(Gln) amidotransferase subunit A: gatA (bvRMA01_000336); aspartyl-tRNA(Asn)/glutamyl-tRNA(Gln) amidotransferase subunit B: gatB (bvRMA01_000335); aspartyl-tRNA(Asn)/glutamyl-tRNA(Gln) amidotransferase subunit C: gatC (bvRMA01_000337).
2',3'-Cyclic CMP <=> 3'-CMP. 2',3'-Cyclic CMP + H2O <=> 3'-CMP (R03929, EC 3.1.4.16). Catalysed by 2',3'-cyclic-nucleotide 2'-phosphodiesterase: bvRMA01_000506.
L-Selenomethionine <=> Selenomethionyl-tRNA(Met). ATP + L-Selenomethionine + tRNA(Met) <=> AMP + Diphosphate + Selenomethionyl-tRNA(Met) (R04773, EC 6.1.1.10). Catalysed by methionyl-tRNA synthetase: metG (bvRMA01_000588).
2',3'-Cyclic GMP <=> Guanosine 3'-phosphate. 2',3'-Cyclic GMP + H2O <=> Guanosine 3'-phosphate (R05135, EC 3.1.4.16). Catalysed by 2',3'-cyclic-nucleotide 2'-phosphodiesterase: bvRMA01_000506.

## Other genes on the map
bvRMA01_000093: V-type ATP synthase subunit E [K02121]
bvRMA01_000088: V-type ATP synthase subunit I [K02123]
bvRMA01_000087: V-type ATP synthase subunit K [K02124]
bvRMA01_000147: glucosamine-6-phosphate deaminase [K02564; EC 3.5.99.6]
bvRMA01_000134: transpeptidase family protein [K03587; EC 3.4.16.4]
bvRMA01_000739: PBP1A family penicillin-binding protein [K05366; EC 2.4.99.28, 3.4.16.4]
mrdA (bvRMA01_000725): penicillin-binding protein 2 [K05515; EC 3.4.16.4]
bvRMA01_000605: D-alanyl-D-alanine carboxypeptidase [K07258; EC 3.4.16.4]
bvRMA01_000583: M15 family metallopeptidase [K07260; EC 3.4.17.14]

## Modules complete in this genome
Adenine ribonucleotide biosynthesis, IMP => ADP,ATP (M00049)
Pyrimidine ribonucleotide biosynthesis, UMP => UDP/UTP,CDP/CTP (M00052)
Deoxyribonucleotide biosynthesis, ADP/GDP/CDP/UDP => dATP/dGTP/dCTP/dUTP (M00053)
beta-Oxidation, acyl-CoA synthesis (M00086)
Glycolysis, core module involving three-carbon compounds (M00002)
PRPP biosynthesis, ribose-5P => PRPP (M00005)
Pentose phosphate pathway, oxidative phase, glucose-6P => ribulose-5P (M00006)
Coenzyme A biosynthesis, pantothenate => CoA (M00120)
Phosphate acetyltransferase-acetate kinase pathway, acetyl-CoA => acetate (M00579)
Sulfur reduction, sulfur => sulfide (M00986)
